# Cardiolipin Biosynthesis CL(14:0/i-18:0/23:0/25:0) (SMP0204040)

Organism: Homo sapiens
Category: Metabolic

## Summary
Cardiolipin (CL) is an important component of the inner mitochondrial membrane where it constitutes about 20% of the total lipid composition. It is essential for the optimal function of numerous enzymes that are involved in mitochondrial energy metabolism (Wikipedia). Cardiolipin biosynthesis occurs mainly in the mitochondria, but there also exists an alternative synthesis route for CDP-diacylglycerol that takes place in the endoplasmic reticulum. This second route may supplement this pathway. All membrane-localized enzymes are coloured dark green in the image. First, dihydroxyacetone phosphate (or glycerone phosphate) from glycolysis is used by the cytosolic enzyme glycerol-3-phosphate dehydrogenase [NAD(+)] to synthesize sn-glycerol 3-phosphate. Second, the mitochondrial outer membrane enzyme glycerol-3-phosphate acyltransferase esterifies an acyl-group to the sn-1 position of sn-glycerol 3-phosphate to form 1-acyl-sn-glycerol 3-phosphate (lysophosphatidic acid or LPA). Third, the enzyme 1-acyl-sn-glycerol-3-phosphate acyltransferase converts LPA into phosphatidic acid (PA or 1,2-diacyl-sn-glycerol 3-phosphate) by esterifying an acyl-group to the sn-2 position of the glycerol backbone. PA is then transferred to the inner mitochondrial membrane to continue cardiolipin synthesis. Fourth, magnesium-dependent phosphatidate cytidylyltransferase catalyzes the conversion of PA into CDP-diacylglycerol. Fifth, CDP-diacylglycerol--glycerol-3-phosphate 3-phosphatidyltransferase synthesizes phosphatidylglycerophosphate (PGP). Sixth, phosphatidylglycerophosphatase and protein-tyrosine phosphatase dephosphorylates PGP to form phosphatidylglycerol (PG). Last, cardiolipin synthase catalyzes the synthesis of cardiolipin by transferring a phosphatidyl group from a second CDP-diacylglycerol to PG. It requires a divalent metal cation cofactor.

## References
PMID 16678169, PMID 21173190, PMID 22409430, PMID 18238778, PMID 24549054, PMID 7772607, PMID 14702039, PMID 17974005